# Cardiolipin Biosynthesis CL(16:1(8Z)/18:1(8Z)/18:2(9Z,12Z)/18:1(8Z)) (SMP0640155)

Organism: Rattus norvegicus
Category: Metabolite Pathway / Metabolic
Propagated by homology from SMP0209308

## Summary
Cardiolipin (CL) is an important component of the inner mitochondrial membrane where it constitutes about 20% of the total lipid composition. It is essential for the optimal function of numerous enzymes that are involved in mitochondrial energy metabolism (Wikipedia). Cardiolipin biosynthesis occurs mainly in the mitochondria, but there also exists an alternative synthesis route for CDP-diacylglycerol that takes place in the endoplasmic reticulum. This second route may supplement this pathway. All membrane-localized enzymes are coloured dark green in the image. First, dihydroxyacetone phosphate (or glycerone phosphate) from glycolysis is used by the cytosolic enzyme glycerol-3-phosphate dehydrogenase [NAD(+)] to synthesize sn-glycerol 3-phosphate. Second, the mitochondrial outer membrane enzyme glycerol-3-phosphate acyltransferase esterifies an acyl-group to the sn-1 position of sn-glycerol 3-phosphate to form 1-acyl-sn-glycerol 3-phosphate (lysophosphatidic acid or LPA). Third, the enzyme 1-acyl-sn-glycerol-3-phosphate acyltransferase converts LPA into phosphatidic acid (PA or 1,2-diacyl-sn-glycerol 3-phosphate) by esterifying an acyl-group to the sn-2 position of the glycerol backbone. PA is then transferred to the inner mitochondrial membrane to continue cardiolipin synthesis. Fourth, magnesium-dependent phosphatidate cytidylyltransferase catalyzes the conversion of PA into CDP-diacylglycerol. Fifth, CDP-diacylglycerol--glycerol-3-phosphate 3-phosphatidyltransferase synthesizes phosphatidylglycerophosphate (PGP). Sixth, phosphatidylglycerophosphatase and protein-tyrosine phosphatase dephosphorylates PGP to form phosphatidylglycerol (PG). Last, cardiolipin synthase catalyzes the synthesis of cardiolipin by transferring a phosphatidyl group from a second CDP-diacylglycerol to PG. It requires a divalent metal cation cofactor.

## References
PMID 15057822, PMID 22673903